Thiamine metabolism in Aerococcus christensenii
Subsystem of 87541.3 (emmamglass/bacterialvaginosis_interactions), a genome-scale metabolic model of Aerococcus christensenii. It holds 8 reactions and 11 genes.
The model file names no subsystems; reactions are grouped by the subsystem or pathway that their identifiers have in BiGG, VMH, KEGG or MetaCyc, so a group may be only a fragment of its pathway.
The model names genes by KEGG entries, such as acg:AWM71_01315. These are probably homologs, not this organism's own genes.

1. Hydroxyethylthiazole Kinase (rxn31983_c), EC 2.7.1.50
   4-Methyl-5--2-hydroxyethyl-thiazole + ATP ⇌ 4-Methyl-5--2-phosphoethyl-thiazole + ADP + H+  (cytosol)
   Genes: acg:AWM71_01315 or acg:AWM71_06135 or acg:AWM71_03855

2. Tmp-Ppase (rxn29006_c), EC 2.5.1.3
   4-Amino-2-methyl-5-diphosphomethylpyrimidine + H+ + 4-Methyl-5--2-phosphoethyl-thiazole ⇌ Thiamine phosphate + PPi  (cytosol)
   Genes: gtn:GTNG_1362 or acg:AWM71_06110

3. Rxnqt-4191.D (rxn33098_c), EC 3.1.3.-, 3.1.3.100, 3.1.3.2
   H2O + Thiamine phosphate → Phosphate + H+ + Thiamin  (cytosol)
   Genes: psuu:Psuf_007680 or acg:AWM71_01595

4. Thiamine Pyrophosphokinase (rxn32226_c), EC 2.7.6.2
   Thiamin + ATP ⇌ TPP + AMP + H+  (cytosol)
   Genes: acg:AWM71_01585

5. Thiamin Diphosphate Phosphohydrolase (rxn31790_c), EC 3.6.1.15
   H2O + TPP ⇌ Phosphate + H+ + Thiamine phosphate  (cytosol)
   Genes: psuu:Psuf_007680 or acg:AWM71_01595

6. Hydroxymethylpyrimidine Kinase (Phosphorylating) (rxn28046_c), EC 2.7.1.49
   Toxopyrimidine + ATP ⇌ ADP + H+ + 4-Amino-5-phosphomethyl-2-methylpyrimidine  (cytosol)
   Genes: acg:AWM71_06120

7. Hydroxymethylpyrimidine Phosphokinase (rxn28109_c), EC 2.7.4.7
   4-Amino-5-phosphomethyl-2-methylpyrimidine + ATP ⇌ ADP + 4-Amino-2-methyl-5-diphosphomethylpyrimidine  (cytosol)
   Genes: acg:AWM71_06120

8. Thiamin Hydrolase (rxn32104_c), EC 3.5.99.2
   Toxopyrimidine + 4-Methyl-5--2-hydroxyethyl-thiazole → H2O + Thiamin  (cytosol)
   Genes: bprs:CK3_22260 or acg:AWM71_06125

Genes: acg:AWM71_01315, acg:AWM71_06135, acg:AWM71_03855, gtn:GTNG_1362, acg:AWM71_06110, acg:AWM71_01585, psuu:Psuf_007680, acg:AWM71_01595, acg:AWM71_06120, bprs:CK3_22260, acg:AWM71_06125